Biosynthesis of secondary metabolites - Paenibacillus chitinolyticus (part 3 of 3)
KEGG pathway pchi01110
Organism: Paenibacillus chitinolyticus (Prokaryotes > Bacteria > Bacilli > Paenibacillus)
Derived from the reference map by orthology, which does not show that the pathway is active here.

[Further reactions]
  L-Glutamate 5-semialdehyde <=> L-Glutamyl 5-phosphate. L-Glutamate 5-semialdehyde + Orthophosphate + NADP+ <=> L-Glutamyl 5-phosphate + NADPH + H+ (R03313, EC 1.2.1.41). Catalysed by glutamate-5-semialdehyde dehydrogenase: PC41400_12065.
  N-Acetyl-L-glutamate 5-semialdehyde <=> N-Acetyl-L-glutamate 5-phosphate. N-Acetyl-L-glutamate 5-semialdehyde + Orthophosphate + NADP+ <=> N-Acetyl-L-glutamate 5-phosphate + NADPH + H+ (R03443, EC 1.2.1.38). Catalysed by N-acetyl-gamma-glutamyl-phosphate reductase: PC41400_02760.
  S-Adenosylmethioninamine + Putrescine <=> Spermidine. S-Adenosylmethioninamine + Putrescine <=> 5'-Methylthioadenosine + Spermidine (R01920, EC 2.5.1.16). Catalysed by spermidine synthase: PC41400_29450.
  sn-Glycerol 3-phosphate <=> Glycerone phosphate. sn-Glycerol 3-phosphate + NAD+ <=> Glycerone phosphate + NADH + H+ (R00842, EC 1.1.1.94). Catalysed by glycerol-3-phosphate dehydrogenase (NAD(P)+): PC41400_11700.
  sn-Glycerol 3-phosphate <=> Glycerone phosphate. sn-Glycerol 3-phosphate + NADP+ <=> Glycerone phosphate + NADPH + H+ (R00844, EC 1.1.1.94). Catalysed by glycerol-3-phosphate dehydrogenase (NAD(P)+): PC41400_11700.
  sn-Glycerol 3-phosphate <=> Glycerone phosphate. sn-Glycerol 3-phosphate + FAD <=> Glycerone phosphate + FADH2 (R00848, EC 1.1.5.3). Catalysed by glycerol-3-phosphate dehydrogenase: PC41400_00520.
  sn-Glycerol 3-phosphate <=> 1-Acyl-sn-glycerol 3-phosphate. Acyl phosphate + sn-Glycerol 3-phosphate <=> 1-Acyl-sn-glycerol 3-phosphate + Orthophosphate (R12241, EC 2.3.1.275). Catalysed by acyl phosphate:glycerol-3-phosphate acyltransferase: plsY (PC41400_11695).
  D-Ribulose 5-phosphate <=> D-Xylulose 5-phosphate (R01529, EC 5.1.3.1). Catalysed by ribulose-phosphate 3-epimerase: PC41400_22075.
  2-Polyprenyl-6-methoxy-1,4-benzoquinone <=> 2-Polyprenyl-3-methyl-6-methoxy-1,4-benzoquinone. 2-Polyprenyl-6-methoxy-1,4-benzoquinone + S-Adenosyl-L-methionine <=> 2-Polyprenyl-3-methyl-6-methoxy-1,4-benzoquinone + S-Adenosyl-L-homocysteine (R08774). Catalysed by demethylmenaquinone methyltransferase / 2-methoxy-6-polyprenyl-1,4-benzoquinol methylase: PC41400_11765, PC41400_19185.
  D-Fructose 6-phosphate <=> D-Fructose 1,6-bisphosphate. ATP + D-Fructose 6-phosphate <=> ADP + D-Fructose 1,6-bisphosphate (R00756, EC 2.7.1.11). Catalysed by 6-phosphofructokinase 1: pfkA (PC41400_09970).
  D-Fructose 1,6-bisphosphate <=> Glycerone phosphate + D-Glyceraldehyde 3-phosphate (R01068, EC 4.1.2.13). Catalysed by fructose-bisphosphate aldolase, class II: fba (PC41400_29410); fructose-bisphosphate aldolase, class I: PC41400_02295.
  D-Glyceraldehyde 3-phosphate <=> Glycerone phosphate (R01015, EC 5.3.1.1). Catalysed by triosephosphate isomerase (TIM): PC41400_03550.
  D-Glyceraldehyde 3-phosphate <=> 3-Phospho-D-glyceroyl phosphate. D-Glyceraldehyde 3-phosphate + Orthophosphate + NAD+ <=> 3-Phospho-D-glyceroyl phosphate + NADH + H+ (R01061, EC 1.2.1.12, 1.2.1.59). Catalysed by glyceraldehyde 3-phosphate dehydrogenase (phosphorylating): gap (PC41400_03540); glyceraldehyde-3-phosphate dehydrogenase (NAD(P)+) (phosphorylating): gap (PC41400_08900).
  D-Glyceraldehyde 3-phosphate <=> 3-Phospho-D-glyceroyl phosphate. D-Glyceraldehyde 3-phosphate + Orthophosphate + NADP+ <=> 3-Phospho-D-glyceroyl phosphate + NADPH + H+ (R01063, EC 1.2.1.59). Catalysed by glyceraldehyde-3-phosphate dehydrogenase (NAD(P)+) (phosphorylating): gap.
  D-Glyceraldehyde 3-phosphate + D-Fructose 6-phosphate <=> D-Erythrose 4-phosphate + D-Xylulose 5-phosphate. D-Fructose 6-phosphate + D-Glyceraldehyde 3-phosphate <=> D-Erythrose 4-phosphate + D-Xylulose 5-phosphate (R01067, EC 2.2.1.1). Catalysed by transketolase: tkt (PC41400_05630).
  D-Glyceraldehyde 3-phosphate + Sedoheptulose 7-phosphate <=> D-Xylulose 5-phosphate + D-Ribose 5-phosphate. Sedoheptulose 7-phosphate + D-Glyceraldehyde 3-phosphate <=> D-Ribose 5-phosphate + D-Xylulose 5-phosphate (R01641, EC 2.2.1.1). Catalysed by transketolase: tkt.
  D-Ribose 5-phosphate <=> 5-Phospho-alpha-D-ribose 1-diphosphate. ATP + D-Ribose 5-phosphate <=> AMP + 5-Phospho-alpha-D-ribose 1-diphosphate (R01049, EC 2.7.6.1). Catalysed by ribose-phosphate pyrophosphokinase: PC41400_03475.
  D-Ribose 5-phosphate <=> D-Ribulose 5-phosphate (R01056, EC 5.3.1.6). Catalysed by ribose 5-phosphate isomerase B: rpiB (PC41400_02370).
  D-Glyceraldehyde 3-phosphate + Sedoheptulose 7-phosphate <=> D-Erythrose 4-phosphate + D-Fructose 6-phosphate. Sedoheptulose 7-phosphate + D-Glyceraldehyde 3-phosphate <=> D-Erythrose 4-phosphate + D-Fructose 6-phosphate (R08575, EC 2.2.1.2). Catalysed by transaldolase: fsa (PC41400_10045).
  D-Fructose 6-phosphate <=> D-Fructose 1,6-bisphosphate. D-Fructose 1,6-bisphosphate + H2O <=> D-Fructose 6-phosphate + Orthophosphate (R00762, EC 3.1.3.11). Catalysed by fructose-1,6-bisphosphatase II: glpX (PC41400_24945); fructose-1,6-bisphosphatase III: PC41400_17360.
  L-2-Aminoadipate <=> 2-Oxoadipate. L-2-Aminoadipate + 2-Oxoglutarate <=> 2-Oxoadipate + L-Glutamate (R01939, EC 2.6.1.39). Catalysed by 2-aminoadipate transaminase: PC41400_05870.
  2-Oxoadipate <=> Glutaryl-CoA. 2-Oxoadipate + CoA + NAD+ <=> Glutaryl-CoA + CO2 + NADH + H+ (R01933, EC 1.2.1.-). Catalysed by dihydrolipoyl dehydrogenase: lpdA; 2-oxoglutarate dehydrogenase E2 component (dihydrolipoamide succinyltransferase): PC41400_19875.
  Deacetylcephalosporin C <=> Cephalosporin C. Cephalosporin C + H2O <=> Deacetylcephalosporin C + Acetate (R03062, EC 3.1.1.41). Catalysed by cephalosporin-C deacetylase: PC41400_15545, PC41400_26665.
  Indole <=> L-Tryptophan. L-Serine + Indole <=> L-Tryptophan + H2O (R00674, EC 4.2.1.20). Catalysed by tryptophan synthase alpha chain: PC41400_11840; tryptophan synthase beta chain: trpB.
  S-Adenosyl-L-methionine <=> S-Adenosylmethioninamine. S-Adenosyl-L-methionine + H+ <=> S-Adenosylmethioninamine + CO2 (R00178, EC 4.1.1.50). Catalysed by S-adenosylmethionine decarboxylase: PC41400_24645, speD (PC41400_26745).
  2,3,4,5-Tetrahydrodipicolinate <=> N-Acetyl-L-2-amino-6-oxopimelate. 2,3,4,5-Tetrahydrodipicolinate + Acetyl-CoA + H2O <=> N-Acetyl-L-2-amino-6-oxopimelate + CoA (R04364, EC 2.3.1.89). Catalysed by tetrahydrodipicolinate N-acetyltransferase: dapD (PC41400_22690).
  L-Arginine <=> Urea + L-Ornithine. L-Arginine + H2O <=> L-Ornithine + Urea (R00551, EC 3.5.3.1). Catalysed by arginase: PC41400_17520.
  L-Arginine <=> Agmatine. L-Arginine <=> Agmatine + CO2 (R00566, EC 4.1.1.19). Catalysed by arginine decarboxylase: PC41400_22470.
  Agmatine <=> Putrescine. Agmatine + H2O <=> Putrescine + Urea (R01157, EC 3.5.3.11). Catalysed by agmatinase: speB (PC41400_29445).
  Prephenate <=> 3-(4-Hydroxyphenyl)pyruvate. Prephenate + NAD+ <=> 3-(4-Hydroxyphenyl)pyruvate + CO2 + NADH + H+ (R01728, EC 1.3.1.12). Catalysed by prephenate dehydrogenase: PC41400_11850.
  Isocitrate <=> Oxalosuccinate. Isocitrate + NADP+ <=> Oxalosuccinate + NADPH + H+ (R01899, EC 1.1.1.42). Catalysed by isocitrate dehydrogenase: PC41400_08725.
  Oxalosuccinate <=> 2-Oxoglutarate. Oxalosuccinate <=> 2-Oxoglutarate + CO2 (R00268, EC 1.1.1.42). Catalysed by isocitrate dehydrogenase: PC41400_08725.
  (S)-Malate <=> Oxaloacetate. (S)-Malate + Quinone <=> Oxaloacetate + Hydroquinone (R00361, EC 1.1.5.4). Catalysed by malate dehydrogenase (quinone): PC41400_01285.
  (S)-Malate <=> Fumarate. (S)-Malate <=> Fumarate + H2O (R01082, EC 4.2.1.2). Catalysed by fumarate hydratase, class I: PC41400_08750; fumarate hydratase, class II: aspA (PC41400_13410).
  D-Glucose 1-phosphate <=> alpha-D-Glucose 6-phosphate (R00959, EC 5.4.2.2). Catalysed by phosphoglucomutase: PC41400_02565.
  alpha-D-Glucose 6-phosphate <=> beta-D-Glucose 6-phosphate (R02739, EC 5.3.1.9). Catalysed by glucose-6-phosphate isomerase: PC41400_05645.
  beta-D-Glucose 6-phosphate <=> D-Glucono-1,5-lactone 6-phosphate. beta-D-Glucose 6-phosphate + NADP+ <=> D-Glucono-1,5-lactone 6-phosphate + NADPH + H+ (R02736, EC 1.1.1.363, 1.1.1.49). Catalysed by glucose-6-phosphate 1-dehydrogenase: PC41400_25985.
  D-Glucono-1,5-lactone 6-phosphate <=> 6-Phospho-D-gluconate. D-Glucono-1,5-lactone 6-phosphate + H2O <=> 6-Phospho-D-gluconate (R02035, EC 3.1.1.31). Catalysed by 6-phosphogluconolactonase: PC41400_20380.
  6-Phospho-D-gluconate <=> D-Ribulose 5-phosphate. 6-Phospho-D-gluconate + NADP+ <=> D-Ribulose 5-phosphate + CO2 + NADPH + H+ (R01528, EC 1.1.1.44). Catalysed by 6-phosphogluconate dehydrogenase: gnd (PC41400_20555), PC41400_22385.
  6-Phospho-D-gluconate <=> D-Ribulose 5-phosphate. 6-Phospho-D-gluconate + NAD+ <=> D-Ribulose 5-phosphate + CO2 + NADH + H+ (R10221, EC 1.1.1.343). Catalysed by 6-phosphogluconate dehydrogenase: gnd, PC41400_22385.
  beta-D-Glucose 6-phosphate <=> D-Glucono-1,5-lactone 6-phosphate. beta-D-Glucose 6-phosphate + NAD+ <=> D-Glucono-1,5-lactone 6-phosphate + NADH + H+ (R10907, EC 1.1.1.363). Catalysed by glucose-6-phosphate 1-dehydrogenase: PC41400_25985.
  alpha-D-Glucose 6-phosphate <=> beta-D-Fructose 6-phosphate (R02740, EC 5.3.1.9). Catalysed by glucose-6-phosphate isomerase: PC41400_05645.
  alpha-D-Glucose 6-phosphate <=> D-Fructose 6-phosphate (R13199, EC 5.3.1.9). Catalysed by glucose-6-phosphate isomerase: PC41400_05645.
  D-Glucose 1-phosphate <=> D-Glucose 6-phosphate (R08639, EC 5.4.2.2). Catalysed by phosphoglucomutase: PC41400_02565.
  D-Glucose 6-phosphate <=> D-Glucose. ATP + D-Glucose <=> ADP + D-Glucose 6-phosphate (R00299, EC 2.7.1.2). Catalysed by glucokinase: PC41400_03490, PC41400_10275, PC41400_28425, PC41400_28765.
  D-Gluconic acid <=> 6-Phospho-D-gluconate. ATP + D-Gluconic acid <=> ADP + 6-Phospho-D-gluconate (R01737, EC 2.7.1.12). Catalysed by gluconokinase: PC41400_01905, gntK (PC41400_20540).
  D-Glucose 6-phosphate <=> D-Fructose 6-phosphate (R00771, EC 5.3.1.9). Catalysed by glucose-6-phosphate isomerase: PC41400_05645.
  1D-myo-Inositol 3-phosphate <=> myo-Inositol. 1D-myo-Inositol 3-phosphate + H2O <=> myo-Inositol + Orthophosphate (R01187, EC 3.1.3.25). Catalysed by myo-inositol-1(or 4)-monophosphatase: PC41400_08220, PC41400_27525.
  myo-Inositol <=> 2,4,6/3,5-Pentahydroxycyclohexanone. myo-Inositol + NAD+ <=> 2,4,6/3,5-Pentahydroxycyclohexanone + NADH + H+ (R01183, EC 1.1.1.18). Catalysed by myo-inositol 2-dehydrogenase / D-chiro-inositol 1-dehydrogenase: PC41400_10920.
  2-Deoxy-scyllo-inosamine <=> 3-Amino-2,3-dideoxy-scyllo-inosose. 2-Deoxy-scyllo-inosamine + S-Adenosyl-L-methionine <=> 3-Amino-2,3-dideoxy-scyllo-inosose + L-Methionine + 5'-Deoxyadenosine (R08893, EC 1.1.99.38). Catalysed by 2-deoxy-scyllo-inosamine dehydrogenase (SAM-dependent): PC41400_18585.
  Starch <=> Maltose + Dextrin. Starch <=> Dextrin + Maltose (R02112, EC 3.2.1.1, 3.2.1.133, 3.2.1.2). Catalysed by alpha-amylase: PC41400_00730; beta-amylase: PC41400_28725; cyclomaltodextrinase / maltogenic alpha-amylase / neopullulanase: PC41400_04910, PC41400_18895.
  Maltodextrin <=> Maltose. Maltodextrin + H2O <=> Maltose (R11262, EC 3.2.1.1, 3.2.1.133, 3.2.1.2). Catalysed by alpha-amylase: PC41400_00730; beta-amylase: PC41400_28725; cyclomaltodextrinase / maltogenic alpha-amylase / neopullulanase: PC41400_04910, PC41400_18895.
  L-Homoserine <=> O-Succinyl-L-homoserine. Succinyl-CoA + L-Homoserine <=> CoA + O-Succinyl-L-homoserine (R01777, EC 2.3.1.46). Catalysed by homoserine O-acetyltransferase/O-succinyltransferase: PC41400_17630, PC41400_17725; homoserine O-succinyltransferase/O-acetyltransferase: PC41400_07150.
  O-Succinyl-L-homoserine <=> Succinate + L-Cystathionine. O-Succinyl-L-homoserine + L-Cysteine <=> L-Cystathionine + Succinate (R03260, EC 2.5.1.48). Catalysed by cystathionine gamma-synthase: PC41400_07155.
  Succinate <=> Succinyl-CoA. ATP + Succinate + CoA <=> ADP + Orthophosphate + Succinyl-CoA (R00405, EC 6.2.1.5). Catalysed by succinyl-CoA synthetase alpha subunit: PC41400_21780; succinyl-CoA synthetase beta subunit: PC41400_21785.
  Succinate <=> Fumarate. Quinone + Succinate <=> Hydroquinone + Fumarate (R02164, EC 1.3.5.1). Catalysed by succinate dehydrogenase flavoprotein subunit: PC41400_25390; succinate dehydrogenase iron-sulfur subunit: PC41400_25385; succinate dehydrogenase cytochrome b subunit: PC41400_25395.
  L-Threonine <=> 2-Oxobutanoate. L-Threonine <=> 2-Oxobutanoate + Ammonia (R00996, EC 4.3.1.19). Catalysed by threonine dehydratase: PC41400_00215.
  Fe-coproporphyrin III <=> Coproporphyrin III. Fe-coproporphyrin III + 2 H+ <=> Coproporphyrin III + Fe2+ (R11329, EC 4.99.1.9). Catalysed by protoporphyrin/coproporphyrin ferrochelatase: PC41400_24600.
  Aminofructose 6-phosphate <=> Iminoerythrose 4-phosphate. Aminofructose 6-phosphate + D-Ribose 5-phosphate <=> Iminoerythrose 4-phosphate + Sedoheptulose 7-phosphate (R06590, EC 2.2.1.1). Catalysed by transketolase: tkt.
  AMP <=> ADP. ATP + AMP <=> 2 ADP (R00127, EC 2.7.4.3). Catalysed by adenylate kinase: PC41400_29045.
  IMP <=> 1-(5'-Phosphoribosyl)-5-formamido-4-imidazolecarboxamide. IMP + H2O <=> 1-(5'-Phosphoribosyl)-5-formamido-4-imidazolecarboxamide (R01127, EC 3.5.4.10). Catalysed by phosphoribosylaminoimidazolecarboxamide formyltransferase / IMP cyclohydrolase: purH (PC41400_27325).
  IMP <=> Xanthosine 5'-phosphate. IMP + NAD+ + H2O <=> Xanthosine 5'-phosphate + NADH + H+ (R01130, EC 1.1.1.205). Catalysed by IMP dehydrogenase: PC41400_02165.
  Xanthosine 5'-phosphate <=> Xanthine. Xanthosine 5'-phosphate + Diphosphate <=> Xanthine + 5-Phospho-alpha-D-ribose 1-diphosphate (R02142, EC 2.4.2.22, 2.4.2.8). Catalysed by hypoxanthine phosphoribosyltransferase: hpt (PC41400_03225); xanthine phosphoribosyltransferase: PC41400_04625, PC41400_10305.
  Xanthosine 5'-phosphate <=> Xanthosine. Xanthosine 5'-phosphate + H2O <=> Xanthosine + Orthophosphate (R02719, EC 3.1.3.5). Catalysed by 2',3'-cyclic-nucleotide 2'-phosphodiesterase / 3'-nucleotidase / 5'-nucleotidase: PC41400_00725.
  Xanthosine <=> Xanthine. Xanthosine + Orthophosphate <=> Xanthine + alpha-D-Ribose 1-phosphate (R02297, EC 2.4.2.1). Catalysed by purine-nucleoside phosphorylase: PC41400_11440, PC41400_28670; purine-nucleoside phosphorylase: deoD (PC41400_01580), deoD (PC41400_18800), deoD (PC41400_26505), deoD (PC41400_28610); purine/pyrimidine-nucleoside phosphorylase: PC41400_05635.
  Sulfate <=> Adenylyl sulfate. ATP + Sulfate <=> Diphosphate + Adenylyl sulfate (R00529, EC 2.7.7.4). Catalysed by sulfate adenylyltransferase: sat (PC41400_28980).
  L-Asparagine <=> L-Aspartate. ATP + L-Aspartate + L-Glutamine + H2O <=> AMP + Diphosphate + L-Asparagine + L-Glutamate (R00578, EC 6.3.5.4). Catalysed by asparagine synthase (glutamine-hydrolysing): asnB (PC41400_24770), asnB (PC41400_25610).
  N-Acetylornithine <=> L-Ornithine. N-Acetylornithine + H2O <=> Acetate + L-Ornithine (R00669, EC 3.5.1.16). Catalysed by acetylornithine deacetylase: PC41400_05410.
  (S)-Lactate <=> Pyruvate. (S)-Lactate + NAD+ <=> Pyruvate + NADH + H+ (R00703, EC 1.1.1.27). Catalysed by L-lactate dehydrogenase: PC41400_13495.
  Ethanol <=> Acetaldehyde. Ethanol + NAD+ <=> Acetaldehyde + NADH + H+ (R00754, EC 1.1.1.1). Catalysed by acetaldehyde dehydrogenase / alcohol dehydrogenase: PC41400_23230.
  5-Phosphoribosylamine <=> 5-Phospho-alpha-D-ribose 1-diphosphate. 5-Phosphoribosylamine + Diphosphate + L-Glutamate <=> L-Glutamine + 5-Phospho-alpha-D-ribose 1-diphosphate + H2O (R01072, EC 2.4.2.14). Catalysed by amidophosphoribosyltransferase: PC41400_27340.
  L-Leucine <=> 4-Methyl-2-oxopentanoate. L-Leucine + 2-Oxoglutarate <=> 4-Methyl-2-oxopentanoate + L-Glutamate (R01090, EC 2.6.1.42). Catalysed by branched-chain amino acid aminotransferase: ilvE.
  alpha-D-Glucose <=> beta-D-Glucose (R01602, EC 5.1.3.3). Catalysed by aldose 1-epimerase: PC41400_10650.
  beta-D-Glucose <=> beta-D-Glucose 6-phosphate. ATP + beta-D-Glucose <=> ADP + beta-D-Glucose 6-phosphate (R01600, EC 2.7.1.2). Catalysed by glucokinase: PC41400_03490, PC41400_10275, PC41400_28425, PC41400_28765.
  Apo-[acyl-carrier protein] <=> Acyl-carrier protein. CoA + Apo-[acyl-carrier protein] <=> Adenosine 3',5'-bisphosphate + Acyl-carrier protein (R01625, EC 2.7.8.7). Catalysed by holo-[acyl-carrier protein] synthase: acpS (PC41400_06380), acpS (PC41400_27735).
  alpha-D-Glucose <=> alpha-D-Glucose 6-phosphate. ATP + alpha-D-Glucose <=> ADP + alpha-D-Glucose 6-phosphate (R01786, EC 2.7.1.2). Catalysed by glucokinase: PC41400_03490, PC41400_10275, PC41400_28425, PC41400_28765.
  N-Acetylornithine <=> N-Acetyl-L-glutamate 5-semialdehyde. N-Acetylornithine + 2-Oxoglutarate <=> N-Acetyl-L-glutamate 5-semialdehyde + L-Glutamate (R02283, EC 2.6.1.11). Catalysed by acetylornithine/N-succinyldiaminopimelate aminotransferase: PC41400_02775.
  Prunasin <=> Mandelonitrile. Prunasin + H2O <=> Mandelonitrile + D-Glucose (R02558, EC 3.2.1.21). Catalysed by beta-glucosidase: PC41400_03880, PC41400_16735, PC41400_16785.
  N6-Acetyl-LL-2,6-diaminoheptanedioate <=> LL-2,6-Diaminoheptanedioate. N6-Acetyl-LL-2,6-diaminoheptanedioate + H2O <=> Acetate + LL-2,6-Diaminoheptanedioate (R02733, EC 3.5.1.47). Catalysed by N-acetyldiaminopimelate deacetylase: PC41400_22695.
  (R,R)-Butane-2,3-diol <=> (R)-Acetoin. (R,R)-Butane-2,3-diol + NAD+ <=> (R)-Acetoin + NADH + H+ (R02946, EC 1.1.1.4). Catalysed by (R,R)-butanediol dehydrogenase / meso-butanediol dehydrogenase / diacetyl reductase: PC41400_16745.
  Prunasin <=> Amygdalin. Prunasin + D-Glucose <=> Amygdalin + H2O (R02985, EC 3.2.1.21). Catalysed by beta-glucosidase: PC41400_03880, PC41400_16735, PC41400_16785.
  Links (S)-2-Methylbutanoyl-CoA and CoA. (S)-2-Methylbutanoyl-CoA + Enzyme N6-(dihydrolipoyl)lysine <=> CoA + [Dihydrolipoyllysine-residue (2-methylpropanoyl)transferase] S-(2-methylbutanoyl)dihydrolipoyllysine (R03174, EC 2.3.1.168). Catalysed by 2-oxoisovalerate dehydrogenase E2 component (dihydrolipoyl transacylase): PC41400_11380, PC41400_16205.
  5-Phosphoribosylamine <=> 5'-Phosphoribosylglycinamide. ATP + 5-Phosphoribosylamine + Glycine <=> ADP + Orthophosphate + 5'-Phosphoribosylglycinamide (R04144, EC 6.3.4.13). Catalysed by phosphoribosylamine---glycine ligase: PC41400_27320.
  5'-Phosphoribosylglycinamide <=> 5'-Phosphoribosyl-N-formylglycinamide. 10-Formyltetrahydrofolate + 5'-Phosphoribosylglycinamide <=> Tetrahydrofolate + 5'-Phosphoribosyl-N-formylglycinamide (R04325, EC 2.1.2.2). Catalysed by phosphoribosylglycinamide formyltransferase 1: PC41400_27330.
  5'-Phosphoribosyl-N-formylglycinamide <=> 2-(Formamido)-N1-(5'-phosphoribosyl)acetamidine. ATP + 5'-Phosphoribosyl-N-formylglycinamide + L-Glutamine + H2O <=> ADP + Orthophosphate + 2-(Formamido)-N1-(5'-phosphoribosyl)acetamidine + L-Glutamate (R04463, EC 6.3.5.3). Catalysed by phosphoribosylformylglycinamidine synthase subunit PurS: PC41400_27355; phosphoribosylformylglycinamidine synthase subunit PurQ / glutaminase: PC41400_27350; phosphoribosylformylglycinamidine synthase subunit PurL: PC41400_27345.
  2-(Formamido)-N1-(5'-phosphoribosyl)acetamidine <=> Aminoimidazole ribotide. ATP + 2-(Formamido)-N1-(5'-phosphoribosyl)acetamidine <=> ADP + Orthophosphate + Aminoimidazole ribotide (R04208, EC 6.3.3.1). Catalysed by phosphoribosylformylglycinamidine cyclo-ligase: PC41400_27335.
  Aminoimidazole ribotide <=> 5-Carboxyamino-1-(5-phospho-D-ribosyl)imidazole. ATP + Aminoimidazole ribotide + HCO3- <=> ADP + Orthophosphate + 5-Carboxyamino-1-(5-phospho-D-ribosyl)imidazole (R07404, EC 6.3.4.18). Catalysed by 5-(carboxyamino)imidazole ribonucleotide synthase: PC41400_27370.
  5-Carboxyamino-1-(5-phospho-D-ribosyl)imidazole <=> 1-(5-Phospho-D-ribosyl)-5-amino-4-imidazolecarboxylate (R07405, EC 5.4.99.18). Catalysed by 5-(carboxyamino)imidazole ribonucleotide mutase: purE (PC41400_27375).
  1-(5-Phospho-D-ribosyl)-5-amino-4-imidazolecarboxylate <=> 1-(5'-Phosphoribosyl)-5-amino-4-(N-succinocarboxamide)-imidazole. ATP + 1-(5-Phospho-D-ribosyl)-5-amino-4-imidazolecarboxylate + L-Aspartate <=> ADP + Orthophosphate + 1-(5'-Phosphoribosyl)-5-amino-4-(N-succinocarboxamide)-imidazole (R04591, EC 6.3.2.6). Catalysed by phosphoribosylaminoimidazole-succinocarboxamide synthase: PC41400_27360.
  1-(5'-Phosphoribosyl)-5-amino-4-(N-succinocarboxamide)-imidazole <=> 1-(5'-Phosphoribosyl)-5-amino-4-imidazolecarboxamide. 1-(5'-Phosphoribosyl)-5-amino-4-(N-succinocarboxamide)-imidazole <=> Fumarate + 1-(5'-Phosphoribosyl)-5-amino-4-imidazolecarboxamide (R04559, EC 4.3.2.2). Catalysed by adenylosuccinate lyase: PC41400_27365.
  1-(5'-Phosphoribosyl)-5-amino-4-imidazolecarboxamide <=> 1-(5'-Phosphoribosyl)-5-formamido-4-imidazolecarboxamide. 10-Formyltetrahydrofolate + 1-(5'-Phosphoribosyl)-5-amino-4-imidazolecarboxamide <=> Tetrahydrofolate + 1-(5'-Phosphoribosyl)-5-formamido-4-imidazolecarboxamide (R04560, EC 2.1.2.3). Catalysed by phosphoribosylaminoimidazolecarboxamide formyltransferase / IMP cyclohydrolase: purH.
  5'-Phosphoribosylglycinamide <=> 5'-Phosphoribosyl-N-formylglycinamide. Formate + ATP + 5'-Phosphoribosylglycinamide <=> ADP + Orthophosphate + 5'-Phosphoribosyl-N-formylglycinamide (R06974, EC 6.3.1.21). Catalysed by phosphoribosylglycinamide formyltransferase 2: purT (PC41400_13340).
  N6-Acetyl-LL-2,6-diaminoheptanedioate <=> N-Acetyl-L-2-amino-6-oxopimelate. N6-Acetyl-LL-2,6-diaminoheptanedioate + 2-Oxoglutarate <=> N-Acetyl-L-2-amino-6-oxopimelate + L-Glutamate (R04467, EC 2.6.1.-). Catalysed by aminotransferase: PC41400_22700.
  2-Octaprenyl-6-methoxy-1,4-benzoquinone <=> 2-Octaprenyl-3-methyl-6-methoxy-1,4-benzoquinone. 2-Octaprenyl-6-methoxy-1,4-benzoquinone + S-Adenosyl-L-methionine <=> 2-Octaprenyl-3-methyl-6-methoxy-1,4-benzoquinone + S-Adenosyl-L-homocysteine (R04990). Catalysed by demethylmenaquinone methyltransferase / 2-methoxy-6-polyprenyl-1,4-benzoquinol methylase: PC41400_11765, PC41400_19185.
  Neamine <=> 5''-Phosphoribostamycin. 5-Phospho-alpha-D-ribose 1-diphosphate + Neamine <=> Diphosphate + 5''-Phosphoribostamycin (R08898, EC 2.4.2.49). Catalysed by neamine phosphoribosyltransferase: PC41400_18575.
  meso-2,3-Butanediol <=> (S)-Acetoin. meso-2,3-Butanediol + NAD+ <=> (S)-Acetoin + NADH + H+ (R10504, EC 1.1.1.-). Catalysed by (R,R)-butanediol dehydrogenase / meso-butanediol dehydrogenase / diacetyl reductase: PC41400_16745.
  UDP-glucose <=> D-Glucose 1-phosphate. UTP + D-Glucose 1-phosphate <=> Diphosphate + UDP-glucose (R00289, EC 2.7.7.9). Catalysed by UTP--glucose-1-phosphate uridylyltransferase: galU (PC41400_05590), galU (PC41400_08815), galU (PC41400_22175), galU (PC41400_24500).
  D-Fructose <=> D-Fructose 6-phosphate. ATP + D-Fructose <=> ADP + D-Fructose 6-phosphate (R00760, EC 2.7.1.4). Catalysed by fructokinase: PC41400_00320, PC41400_10730.
  Sucrose <=> D-Fructose. Sucrose + H2O <=> D-Fructose + D-Glucose (R00801, EC 3.2.1.20, 3.2.1.26). Catalysed by alpha-glucosidase: PC41400_20735; beta-fructofuranosidase: PC41400_10725.
  (S)-3-Methyl-2-oxopentanoic acid + Enzyme N6-(lipoyl)lysine <=> [Dihydrolipoyllysine-residue (2-methylpropanoyl)transferase] S-(2-methylbutanoyl)dihydrolipoyllysine + CO2 (R04225, EC 1.2.4.4). Catalysed by 2-oxoisovalerate dehydrogenase E1 component subunit alpha: PC41400_11370; 2-oxoisovalerate dehydrogenase E1 component subunit beta: PC41400_11375.
  Enzyme N6-(dihydrolipoyl)lysine + NAD+ <=> Enzyme N6-(lipoyl)lysine + NADH + H+ (R07618, EC 1.8.1.4). Catalysed by dihydrolipoyl dehydrogenase: lpdA.

[Other genes on the map]
  PC41400_07330: nitric oxide synthase [K00491; EC 1.14.14.47]
  PC41400_24935: pyruvate, phosphate dikinase [K01006; EC 2.7.9.1]
  PC41400_21910: phosphate acyltransferase PlsX [K03621; EC 2.3.1.274]
  PC41400_06670: DUF1702 domain-containing protein [K21161]
  PC41400_06680: hypothetical protein [K21163]

[Modules complete in this genome]
  Lysine biosynthesis, DAP aminotransferase pathway, aspartate => lysine (M00527)
  Valine/isoleucine biosynthesis, pyruvate => valine / 2-oxobutanoate => isoleucine (M00019)
  Cysteine biosynthesis, serine => cysteine (M00021)
  Shikimate pathway, phosphoenolpyruvate + erythrose-4P => chorismate (M00022)
  Riboflavin biosynthesis, plants and bacteria, GTP => riboflavin/FMN/FAD (M00125)
  C10-C20 isoprenoid biosynthesis, bacteria (M00364)
  Histidine biosynthesis, PRPP => histidine (M00026)
  Pantothenate biosynthesis, valine/L-aspartate => pantothenate (M00119)
  Threonine biosynthesis, aspartate => homoserine => threonine (M00018)
  C5 isoprenoid biosynthesis, non-mevalonate pathway (M00096)
  Leucine biosynthesis, 2-oxoisovalerate => 2-oxoisocaproate (M00432)
  dTDP-L-Rha biosynthesis, Glc-1P => dTDP-L-Rha (M00793)
  Kanosamine biosynthesis, glucose-6P => kanosamine (M00877)

[Related pathways]
  Glycolysis / Gluconeogenesis; Citrate cycle (TCA cycle); Pentose phosphate pathway; Ascorbate and aldarate metabolism; Ubiquinone and other terpenoid-quinone biosynthesis; Arginine biosynthesis; Purine metabolism; Alanine, aspartate and glutamate metabolism; Glycine, serine and threonine metabolism; Monobactam biosynthesis; Cysteine and methionine metabolism; Valine, leucine and isoleucine degradation; Valine, leucine and isoleucine biosynthesis; Lysine biosynthesis; Carbapenem biosynthesis; Histidine metabolism; Tryptophan metabolism; Phenylalanine, tyrosine and tryptophan biosynthesis; Novobiocin biosynthesis; Phenazine biosynthesis; Phosphonate and phosphinate metabolism; Cyanoamino acid metabolism; Starch and sucrose metabolism; Streptomycin biosynthesis; Polyketide sugar unit biosynthesis; Neomycin, kanamycin and gentamicin biosynthesis; Acarbose and validamycin biosynthesis; Glycerophospholipid metabolism; alpha-Linolenic acid metabolism; Glyoxylate and dicarboxylate metabolism; Butanoate metabolism; Riboflavin metabolism; Pantothenate and CoA biosynthesis; Porphyrin metabolism; Terpenoid backbone biosynthesis; Biosynthesis of various other secondary metabolites; Biosynthesis of various antibiotics; Biosynthesis of various plant secondary metabolites; Biosynthesis of siderophore group nonribosomal peptides; Biosynthesis of enediyne antibiotics
